A KEGG organism pathway
Organism: Mycolicibacterium boenickei (Prokaryotes > Bacteria > Actinomycetota > Mycolicibacterium)
Projected from a reference pathway through KEGG orthologs, so not all of it need apply to this organism.

Reaction sequence 1:
(1) D-Fructose 6-phosphate => D-Glucosamine 6-phosphate. L-Glutamine + D-Fructose 6-phosphate <=> L-Glutamate + D-Glucosamine 6-phosphate (R00768, EC 2.6.1.16). Catalysed by glutamine---fructose-6-phosphate transaminase (isomerizing): glmS (MBOE_60450).
(2) D-Glucosamine 6-phosphate => alpha-D-Glucosamine 1-phosphate. alpha-D-Glucosamine 1-phosphate <=> D-Glucosamine 6-phosphate (R02060, EC 5.4.2.10). Catalysed by phosphoglucosamine mutase: glmM (MBOE_60840).
(3) alpha-D-Glucosamine 1-phosphate => N-Acetyl-alpha-D-glucosamine 1-phosphate. Acetyl-CoA + alpha-D-Glucosamine 1-phosphate <=> CoA + N-Acetyl-alpha-D-glucosamine 1-phosphate (R05332, EC 2.3.1.157). Catalysed by bifunctional UDP-N-acetylglucosamine pyrophosphorylase / glucosamine-1-phosphate N-acetyltransferase: glmU (MBOE_25420).
(4) N-Acetyl-alpha-D-glucosamine 1-phosphate => UDP-N-acetyl-alpha-D-glucosamine. UTP + N-Acetyl-alpha-D-glucosamine 1-phosphate <=> Diphosphate + UDP-N-acetyl-alpha-D-glucosamine (R00416, EC 2.7.7.23). Catalysed by bifunctional UDP-N-acetylglucosamine pyrophosphorylase / glucosamine-1-phosphate N-acetyltransferase: glmU.
(5) UDP-N-acetyl-alpha-D-glucosamine => UDP-N-acetyl-3-(1-carboxyvinyl)-D-glucosamine. Phosphoenolpyruvate + UDP-N-acetyl-alpha-D-glucosamine <=> UDP-N-acetyl-3-(1-carboxyvinyl)-D-glucosamine + Orthophosphate (R00660, EC 2.5.1.7). Catalysed by UDP-N-acetylglucosamine 1-carboxyvinyltransferase: murA (MBOE_30460).
(6) UDP-N-acetyl-3-(1-carboxyvinyl)-D-glucosamine => UDP-N-acetylmuramate. UDP-N-acetylmuramate + NAD+ <=> UDP-N-acetyl-3-(1-carboxyvinyl)-D-glucosamine + NADH + H+ (R03191, EC 1.3.1.98). Catalysed by UDP-N-acetylmuramate dehydrogenase: murB (MBOE_02550). Alternatively: UDP-N-acetylmuramate + NADP+ <=> UDP-N-acetyl-3-(1-carboxyvinyl)-D-glucosamine + NADPH + H+ (R03192, EC 1.3.1.98). Catalysed by UDP-N-acetylmuramate dehydrogenase: murB.

Reaction sequence 2:
(1) alpha-D-Glucose => alpha-D-Glucose 6-phosphate. ATP + alpha-D-Glucose <=> ADP + alpha-D-Glucose 6-phosphate (R01786, EC 2.7.1.2). Catalysed by glucokinase: MBOE_62760. Alternatively: Polyphosphate + alpha-D-Glucose <=> Polyphosphate + alpha-D-Glucose 6-phosphate (R02189, EC 2.7.1.63). Catalysed by polyphosphate glucokinase: MBOE_48160.
(2) alpha-D-Glucose 6-phosphate => D-Glucose 1-phosphate. D-Glucose 1-phosphate <=> alpha-D-Glucose 6-phosphate (R00959, EC 5.4.2.2). Catalysed by phosphoglucomutase: pgm (MBOE_53730).
(3) D-Glucose 1-phosphate => UDP-glucose. UTP + D-Glucose 1-phosphate <=> Diphosphate + UDP-glucose (R00289, EC 2.7.7.9). Catalysed by UTP--glucose-1-phosphate uridylyltransferase: MBOE_07470, galU (MBOE_24840).

Reaction sequence 3:
(1) D-Glucose 1-phosphate => dTDP-glucose. dTTP + D-Glucose 1-phosphate <=> Diphosphate + dTDP-glucose (R02328, EC 2.7.7.24). Catalysed by glucose-1-phosphate thymidylyltransferase: MBOE_12520.
(2) dTDP-glucose => dTDP-4-oxo-6-deoxy-D-glucose. dTDP-glucose <=> dTDP-4-oxo-6-deoxy-D-glucose + H2O (R06513, EC 4.2.1.46). Catalysed by dTDP-glucose 4,6-dehydratase: rmlB (MBOE_61230).
(3) dTDP-4-oxo-6-deoxy-D-glucose <=> dTDP-4-dehydro-beta-L-rhamnose (R06514, EC 5.1.3.13). Catalysed by dTDP-4-dehydrorhamnose 3,5-epimerase: rmlC (MBOE_61240).
(4) dTDP-4-dehydro-beta-L-rhamnose => dTDP-L-rhamnose. dTDP-L-rhamnose + NADP+ <=> dTDP-4-dehydro-beta-L-rhamnose + NADPH + H+ (R02777, EC 1.1.1.133). Catalysed by dTDP-4-dehydrorhamnose reductase: rmlD (MBOE_56050).

Reaction sequence 4:
(1) D-Fructose 6-phosphate <=> D-Mannose 6-phosphate. D-Mannose 6-phosphate <=> D-Fructose 6-phosphate (R00772, EC 5.3.1.8). Catalysed by mannose-6-phosphate isomerase: manA (MBOE_55940).
(2) D-Mannose 6-phosphate <=> D-Mannose 1-phosphate (R01818, EC 5.4.2.8). Catalysed by phosphomannomutase: manB (MBOE_55960), MBOE_56970.
(3) D-Mannose 1-phosphate => GDP-mannose. GTP + D-Mannose 1-phosphate <=> Diphosphate + GDP-mannose (R00885, EC 2.7.7.13). Catalysed by mannose-1-phosphate guanylyltransferase: MBOE_56030.

Reaction sequence 5:
(1) UDP-glucose <=> UDP-alpha-D-galactose (R00291, EC 5.1.3.2). Catalysed by UDP-glucose 4-epimerase: MBOE_02400, MBOE_06050.
(2) UDP-alpha-D-galactose <=> UDP-alpha-D-galactofuranose (R00505, EC 5.4.99.9). Catalysed by UDP-galactopyranose mutase: glf (MBOE_09230).

Further reactions:
- UDP-glucose => UDP-glucuronate. UDP-glucose + H2O + 2 NAD+ <=> UDP-glucuronate + 2 NADH + 2 H+ (R00286, EC 1.1.1.22). Catalysed by UDPglucose 6-dehydrogenase: MBOE_18030.
- alpha-D-Galactose => alpha-D-Galactose 1-phosphate. ATP + alpha-D-Galactose <=> ADP + alpha-D-Galactose 1-phosphate (R01092, EC 2.7.1.6). Catalysed by galactokinase: galK (MBOE_00870).
- D-Glucose 1-phosphate => ADP-glucose. ATP + D-Glucose 1-phosphate <=> Diphosphate + ADP-glucose (R00948, EC 2.7.7.27). Catalysed by glucose-1-phosphate adenylyltransferase: glgC (MBOE_28710).
- alpha-D-Glucose 6-phosphate <=> D-Fructose 6-phosphate (R13199, EC 5.3.1.9). Catalysed by glucose-6-phosphate isomerase: pgi (MBOE_24120).
- UDP-L-arabinose <=> UDP-L-arabinofuranose (R09009, EC 5.4.99.9). Catalysed by UDP-galactopyranose mutase: glf.
- D-Fructose => D-Fructose 6-phosphate. ATP + D-Fructose <=> ADP + D-Fructose 6-phosphate (R00760, EC 2.7.1.4). Catalysed by fructokinase: MBOE_23890.

This pathway is Biosynthesis of nucleotide sugars - Mycolicibacterium boenickei.
KEGG pathway mbok01250
Class: Pathway map

Modules complete in this genome:
- UDP-Glc biosynthesis, Glc => UDP-Glc (M00549)
- dTDP-L-Rha biosynthesis, Glc-1P => dTDP-L-Rha (M00793)
- UDP-GlcNAc biosynthesis, prokaryotes, Fru-6P => UDP-GlcNAc (M00909)
- UDP-MurNAc biosynthesis, Fru-6P => UDP-MurNAc (M00995)
- UDP-Galf biosynthesis, UDP-Glc => UDP-Galf (M01004)
- GDP-Man biosynthesis, Fru-6P => GDP-Man (M01000)
